One subsystem of Model Exported from COBRA Toolbox (emilpaulitz/PCM), a genome-scale metabolic model of an organism or community that the file does not name: 15 reactions and 9 genes.

1. CDP-ME_kinase, EC 2.7.1.148
   Adenosine 5-triphosphate + 4-Cytidine_5-diphospho-2-C-methyl-D-erythritol => Adenosine 5-diphosphate + H+, proton + 2-Phospho-4-cytidine_5-diphospho-2-C-methyl-D-erythritol  (chloroplast)
   Genes: ATZin9_2G27440

2. 1-deoxy-D-xylulose-5-phosphate_isomeroreductase (reversible), EC 1.1.1.267
   NADPH + H+, proton + 1-Deoxy-D-xylulose_5-phosphate => NADP+ + 2-C-Methyl-D-erythritol_4-phosphate  (chloroplast)
   Genes: ATZin9_5G60920

3. 1-deoxy-D-xylulose-5-phosphate_isomeroreductase, EC 1.1.1.267
   NADP+ + 2-C-Methyl-D-erythritol_4-phosphate => NADPH + H+, proton + 1-Deoxy-D-xylulose_5-phosphate  (chloroplast)
   Genes: ATZin9_5G60920

4. 1-deoxy-D-xylulose-5-phosphate_synthase, EC 2.2.1.7
   Pyruvate + H+, proton + Glyceraldehyde 3-phosphate => 1-Deoxy-D-xylulose_5-phosphate + CO2, carbon dioxide  (chloroplast)
   Genes: ATZin9_3G30760

5. 1-deoxy-D-xylulose-5-phosphate_synthase, EC 2.2.1.7
   Pyruvate + H+, proton + Glyceraldehyde 3-phosphate => 1-Deoxy-D-xylulose_5-phosphate + CO2, carbon dioxide  (chloroplast)
   Genes: ATZin9_4G23390

6. (E)-4-hydroxy-3-methylbut-2-enyl-diphosphate synthase, EC 1.17.7.1
   H+, proton + 2 Reduced ferredoxin + 2-C-Methyl-D-erythritol 2 4-cyclodiphosphate => H2O, water + 2 Oxidized ferredoxin + [PR0101] 1-Hydroxy-2-methyl-2-butenyl_4-diphosphate  (chloroplast)

7. isopentenyl-diphosphate:ferredoxin oxidoreductase, EC 1.17.7.4
   2 H+, proton + 2 Reduced ferredoxin + [PR0101] 1-Hydroxy-2-methyl-2-butenyl_4-diphosphate => H2O, water + [PR0101] Isopentenyl_diphosphate + 2 Oxidized ferredoxin  (chloroplast)
   Genes: ATZin9_4G41750

8. isopentenyl-diphosphate Delta3-Delta2-isomerase, EC 5.3.3.2
   [PR0101] Isopentenyl_diphosphate => Dimethylallyl_diphosphate  (chloroplast)
   Genes: ATZin9_3G11880

9. isopentenyl-diphosphate Delta3-Delta2-isomerase (reversible), EC 5.3.3.2
   Dimethylallyl_diphosphate => [PR0101] Isopentenyl_diphosphate  (chloroplast)
   Genes: ATZin9_3G11880

10. isopentenyl-diphosphate Delta3-Delta2-isomerase, EC 5.3.3.2
   [PR0101] Isopentenyl_diphosphate => Dimethylallyl_diphosphate  (chloroplast)
   Genes: ATZin9_5G24110

11. isopentenyl-diphosphate Delta3-Delta2-isomerase (reversible), EC 5.3.3.2
   Dimethylallyl_diphosphate => [PR0101] Isopentenyl_diphosphate  (chloroplast)
   Genes: ATZin9_5G24110

12. dimethylallyl diphosphate:ferredoxin oxidoreductase, EC 1.17.7.4
   2 H+, proton + 2 Reduced ferredoxin + [PR0101] 1-Hydroxy-2-methyl-2-butenyl_4-diphosphate => H2O, water + 2 Oxidized ferredoxin + Dimethylallyl_diphosphate  (chloroplast)
   Genes: ATZin9_4G41750

13. 2-C-methyl-D-erythritol 4-phosphate cytidylyltransferase, EC 2.7.7.60
   H+, proton + 2-C-Methyl-D-erythritol_4-phosphate + Cytidine triphosphate => Diphosphate, Pyrophosphate + 4-Cytidine_5-diphospho-2-C-methyl-D-erythritol  (chloroplast)
   Genes: ATZin9_2G12660

14. 2-C-methyl-D-erythritol_4-phosphate_cytidylyltransferase (reversible), EC 2.7.7.60
   Diphosphate, Pyrophosphate + 4-Cytidine_5-diphospho-2-C-methyl-D-erythritol => H+, proton + 2-C-Methyl-D-erythritol_4-phosphate + Cytidine triphosphate  (chloroplast)
   Genes: ATZin9_2G12660

15. 2-Phospho-4-(cytidine 5'-diphospho)-2-C-methyl-D-erythritol CMP-lyase (cyclizing), EC 4.6.1.12
   2-Phospho-4-cytidine_5-diphospho-2-C-methyl-D-erythritol => 2-C-Methyl-D-erythritol 2 4-cyclodiphosphate + Cytidine 5-monophosphate  (chloroplast)
   Genes: ATZin9_1G56420

Subsystem: MetaCyc:methylerythritol phosphate pathway II